AGORA2 Cutibacterium acnes HL036PA1: CoA synthesis
Organism: Cutibacterium acnes HL036PA1
10 reactions and 11 genes.

reaction | equation | compartment | EC | gene rule | PMID
2DHPL: 2 dehydropantoate formaldehyde lyase 3 methyl 2 oxobutanoate forming | 2-Dehydropantoate <=> 3-methyl-2-oxobutanoate + formaldehyde | cytosol | - | HMPREF9604_RS00760 | -
ACPS1: acyl-carrier protein synthase | apoprotein + CoA => acyl carrier protein + H+ + adenosine 3,5-bismonophosphate(4-) | cytosol | 2.7.8.7 | HMPREF9604_RS00530 or (WP_002529713.1 or HMPREF9604_RS05455) | -
DPR: 2-dehydropantoate 2-reductase | 2-Dehydropantoate + H+ + NADPH => NADP+ + (R)-Pantoate | cytosol | 1.1.1.169 | 765106.3.1771.peg | -
PNTK: Pantothenate Kinase | ATP + (R)-Pantothenate => D-4-Phosphopantothenate + ADP + H+ | cytosol | 2.7.1.33 | 765106.3.2305_7.peg | -
PPNCL3: Phosphopantothenate-Cysteine Ligase | D-4-Phosphopantothenate + ATP + L-cysteine => N-((R)-4-Phosphopantothenoyl)-L-cysteine + AMP + H+ + Diphosphate | cytosol | 6.3.2.-, 6.3.2.5 | HMPREF9604_RS01890 | -
PPCDC: Phosphopantothenoylcysteine Decarboxylase | N-((R)-4-Phosphopantothenoyl)-L-cysteine + H+ => CO2 + Pantetheine 4-phosphate | cytosol | 4.1.1.36 | 765106.3.1983.peg | -
PTPAT: Phosphopantetheine Adenylyltransferase (Ec 2.7.7.3) | ATP + H+ + Pantetheine 4-phosphate => Dephospho-CoA + Diphosphate | cytosol | - | 765106.3.158_15.peg or 765106.3.1837_16.peg | -
DPCOAK: Dephospho Coenzyme A Kinase | ATP + Dephospho-CoA => ADP + CoA + H+ | cytosol | 2.7.1.24 | 765106.3.1580_12.peg | -
r0578: ATP:Pantothenate 4-Phosphotransferase | ATP + pantetheine <=> ADP + H+ + Pantetheine 4-phosphate | cytosol | 2.7.1.33 | 765106.3.2305_7.peg | -
r0671: (R)-4-Phosphopantothenate:L-Cysteine Ligase Ec:6.3.2.5 | D-4-Phosphopantothenate + CTP + L-cysteine => N-((R)-4-Phosphopantothenoyl)-L-cysteine + CMP + H+ + Diphosphate | cytosol | 6.3.2.5 | 765106.3.1983.peg | -